Glycerolipid metabolism - Alteromonas macleodii Balearic Sea AD45
KEGG pathway amb00561
Organism: Alteromonas macleodii Balearic Sea AD45 (Prokaryotes > Bacteria > other Gammaproteobacteria > Alteromonas)
Projected from a reference pathway through KEGG orthologs, so not all of it need apply to this organism.
Class: Metabolism > Lipid metabolism

Acylglycerol degradation (module M00098, partly present):
Step 1: Triacylglycerol => 1,2-Diacyl-sn-glycerol. Triacylglycerol + H2O <=> 1,2-Diacyl-sn-glycerol + Fatty acid (R02250, EC 3.1.1.3). Catalysed by triacylglycerol lipase: AMBAS45_18160; TAG lipase / steryl ester hydrolase / phospholipase A2 / LPA acyltransferase: AMBAS45_12465.
Step 2: 1,2-Diacyl-sn-glycerol => 1-Acylglycerol. 1,2-Diacyl-sn-glycerol + H2O <=> 1-Acylglycerol + Fatty acid (R02687, EC 3.1.1.3). Catalysed by triacylglycerol lipase: AMBAS45_18160; TAG lipase / steryl ester hydrolase / phospholipase A2 / LPA acyltransferase: AMBAS45_12465.
Step 3: 1-Acylglycerol => Glycerol. Reaction R01351. No gene is listed for this step.

Further reactions:
sn-Glycerol 3-phosphate => 1-Acyl-sn-glycerol 3-phosphate. sn-Glycerol 3-phosphate + Acyl-CoA <=> 1-Acyl-sn-glycerol 3-phosphate + CoA (R00851, EC 2.3.1.15). Catalysed by glycerol-3-phosphate O-acyltransferase: AMBAS45_19485.
1-Acyl-sn-glycerol 3-phosphate => Phosphatidate. Phosphatidate + CoA <=> 1-Acyl-sn-glycerol 3-phosphate + Acyl-CoA (R02241, EC 2.3.1.51). Catalysed by 1-acyl-sn-glycerol-3-phosphate acyltransferase: AMBAS45_15605; TAG lipase / steryl ester hydrolase / phospholipase A2 / LPA acyltransferase: AMBAS45_12465.
1,2-Diacyl-sn-glycerol => Triacylglycerol. Triacylglycerol + CoA <=> 1,2-Diacyl-sn-glycerol + Acyl-CoA (R02251, EC 2.3.1.20). Catalysed by wax synthase / diacylglycerol O-acyltransferase: AMBAS45_12450.
Glycerol => sn-Glycerol 3-phosphate. ATP + Glycerol <=> ADP + sn-Glycerol 3-phosphate (R00847, EC 2.7.1.30). Catalysed by glycerol kinase: glpK (AMBAS45_00975).
Acyl phosphate + sn-Glycerol 3-phosphate => 1-Acyl-sn-glycerol 3-phosphate. Acyl phosphate + sn-Glycerol 3-phosphate <=> 1-Acyl-sn-glycerol 3-phosphate + Orthophosphate (R12241, EC 2.3.1.275). Catalysed by acyl phosphate:glycerol-3-phosphate acyltransferase: AMBAS45_03220.
1,2-Diacyl-sn-glycerol => Phosphatidate. ATP + 1,2-Diacyl-sn-glycerol <=> ADP + Phosphatidate (R02240, EC 2.7.1.107). Catalysed by diacylglycerol kinase (ATP): AMBAS45_01260, AMBAS45_10230; diacylglycerol kinase (ATP): AMBAS45_09310.
Digalactosyl-diacylglycerol => 1,2-Diacyl-3-beta-D-galactosyl-sn-glycerol. Digalactosyl-diacylglycerol + H2O <=> 1,2-Diacyl-3-beta-D-galactosyl-sn-glycerol + D-Galactose (R04470, EC 3.2.1.22). Catalysed by alpha-galactosidase: AMBAS45_00960.
D-Glyceraldehyde <=> D-Glycerate. D-Glyceraldehyde + NAD+ + H2O <=> D-Glycerate + NADH + H+ (R01752, EC 1.2.1.3). Catalysed by aldehyde dehydrogenase (NAD+): AMBAS45_02400.
D-Glycerate => 3-Phospho-D-glycerate. ATP + D-Glycerate <=> ADP + 3-Phospho-D-glycerate (R01514, EC 2.7.1.31). Catalysed by D-glycerate 3-kinase: AMBAS45_10715.
Acyl-[acyl-carrier protein] => Acyl phosphate. Acyl-[acyl-carrier protein] + Orthophosphate <=> Acyl phosphate + Acyl-carrier protein (R12240, EC 2.3.1.274). Catalysed by phosphate acyltransferase: AMBAS45_08480.

Compounds on the reference map, across all species:
UDP-glucose; Acyl-CoA; sn-Glycerol 3-phosphate; D-Glucose 1-phosphate; Glycerone phosphate; Glycerol; Fatty acid; Acyl-[acyl-carrier protein]; Glycerone; 3-Phospho-D-glycerate; D-Glycerate; Phosphatidate; Triacylglycerol; D-Glyceraldehyde; 2-Phospho-D-glycerate; 1,2-Diacyl-sn-glycerol; 1-Acyl-sn-glycerol 3-phosphate; 3-Hydroxypropanal; 1-Acylglycerol; Acyl phosphate; Propane-1,3-diol; 1,2-Diacyl-3-beta-D-galactosyl-sn-glycerol; 3-D-Glucosyl-1,2-diacylglycerol; 2-Acyl-3-O-(beta-D-galactosyl)-sn-glycerol; 1,2-Diacyl-3-[3-(alpha-D-N-acetylneuraminyl)-beta-D-galactosyl]-sn-glycerol; 3-beta-D-Galactosyl-sn-glycerol; Digalactosyl-diacylglycerol; Acyl1-monogalactosyl-diacylglycerol; Diglucosyldiacylglycerol; Glycerophosphoglycoglycerolipid; Lipoteichoic acid; 1,2-Diacyl-3-alpha-D-glucosyl-sn-glycerol; alpha-Kojibiosyldiacylglycerol; UDP-6-sulfoquinovose; Sulfoquinovosyldiacylglycerol; Glycerophosphoglycoglycerolipid; Lipoteichoic acid; 1,2-Diacyl-3-O-[beta-D-galactosyl-(1->6)-beta-D-galactosyl]-sn-glycerol

Related pathways:
Glycolysis / Gluconeogenesis; Fatty acid degradation; Glycerophospholipid metabolism
